Fatty acid degradation in Staphylococcus aureus (strain 04-02981)
Subsystem of Path2Models BMID000000142466, a genome-scale metabolic model of Staphylococcus aureus (strain 04-02981). It holds 12 reactions and 7 genes.
The model assigns no subsystems; reactions are grouped by the KEGG pathway of their KEGG reaction, so a group may be only a fragment of its pathway. Arrows are two-way because the pipeline did not curate directions.

1. (S)-3-Hydroxybutanoyl-CoA:NAD+ oxidoreductase, EC 1.1.1.157, 1.1.1.211, 1.1.1.35
   H(+) + NADH(2-) + acetoacetyl-CoA(4-) <=> (S)-3-hydroxybutanoyl-CoA(4-) + NAD(+)  (intracellular)
   Genes: SA2981_0232

2. (S)-hydroxyhexanoyl-CoA:NAD+ oxidoreductase, EC 1.1.1.211, 1.1.1.35
   H(+) + NADH(2-) + 3-oxohexanoyl-CoA <=> (S)-3-hydroxyhexanoyl-CoA + NAD(+)  (intracellular)
   Genes: SA2981_0232

3. (S)-hydroxyoctanoyl-CoA:NAD+ oxidoreductase, EC 1.1.1.211, 1.1.1.35
   H(+) + NADH(2-) + 3-oxooctanoyl-CoA <=> (S)-3-hydroxyoctanoyl-CoA + NAD(+)  (intracellular)
   Genes: SA2981_0232

4. (S)-hydroxydecanoyl-CoA:NAD+ oxidoreductase, EC 1.1.1.211, 1.1.1.35
   H(+) + NADH(2-) + 3-oxodecanoyl-CoA <=> (S)-3-hydroxydecanoyl-CoA + NAD(+)  (intracellular)
   Genes: SA2981_0232

5. (S)-3-hydroxydodecanoyl-CoA:NAD+ oxidoreductase, EC 1.1.1.211, 1.1.1.35
   H(+) + NADH(2-) + 3-oxolauroyl-CoA <=> (S)-3-hydroxylauroyl-CoA + NAD(+)  (intracellular)
   Genes: SA2981_0232

6. primary_alcohol:NAD+ oxidoreductase, EC 1.1.1.1, 1.1.1.71
   H(+) + NADH(2-) + aldehyde <=> NAD(+) + a primary alcohol  (intracellular)
   Genes: SA2981_0149 or SA2981_0582

7. (S)-3-Hydroxytetradecanoyl-CoA:NAD+ oxidoreductase, EC 1.1.1.211, 1.1.1.35
   H(+) + NADH(2-) + 3-oxotetradecanoyl-CoA <=> (S)-3-hydroxytetradecanoyl-CoA + NAD(+)  (intracellular)
   Genes: SA2981_0232

8. (S)-3-Hydroxyhexadecanoyl-CoA:NAD+ oxidoreductase, EC 1.1.1.211, 1.1.1.35
   H(+) + NADH(2-) + 3-oxopalmitoyl-CoA(4-) <=> NAD(+) + (S)-3-hydroxypalmitoyl-CoA  (intracellular)
   Genes: SA2981_0232

9. butanoyl-CoA:acetyl-CoA C-butanoyltransferase, EC 2.3.1.155, 2.3.1.16, 2.3.1.9
   CoA + 3-oxohexanoyl-CoA <=> acetyl-CoA(4-) + butanoyl-CoA  (intracellular)
   Genes: SA2981_0352 or SA2981_0553

10. Acetyl-CoA:acetyl-CoA C-acetyltransferase, EC 2.3.1.16, 2.3.1.9
   CoA + acetoacetyl-CoA(4-) <=> 2 acetyl-CoA(4-)  (intracellular)
   Genes: SA2981_0352 or SA2981_0553

11. Glutaryl-CoA:(acceptor) 2,3-oxidoreductase (decarboxylating), EC 1.3.8.6, 1.3.99.7
   H(+) + CO(2) + crotonoyl-CoA(4-) + FADH2 <=> 2 H(+) + glutaryl-CoA(5-) + FAD  (intracellular)
   Genes: SA2981_0233

12. Palmitate:CoA ligase (AMP-forming), EC 6.2.1.12, 6.2.1.3
   diphosphate(3-) + AMP + palmitoyl-CoA <=> palmitate + CoA + ATP  (intracellular)
   Genes: SA2981_0234